blankName (saracardoso/Metabolic_Models): Glucocorticoid biosynthesis
Organism: Homo sapiens
11 reactions and 8 genes.

1. MAR01979, EC 1.1.1.145
   NAD+ + pregnenolone -> H+ + NADH + pregn-5-ene-3,20-dione  (cytosol)
   Genes: HSD3B1 or HSD3B2
   Evidence: PMID 2243100, 2770297, 1944309, 12832414 Closed in the default model.

2. MAR01980, EC 5.3.3.1
   pregn-5-ene-3,20-dione -> progesterone  (cytosol)
   Genes: HSD3B1 or HSD3B2
   Evidence: PMID 2243100, 2770297, 1944309, 12832414 Closed in the default model.

3. MAR01981, EC 1.14.99.9
   H+ + NADPH + O2 + progesterone -> 17alpha-hydroxyprogesterone + H2O + NADP+  (cytosol)
   Genes: CYP17A1
   Evidence: PMID 10406467

4. MAR01985, EC 1.14.99.-
   17alpha-hydroxyprogesterone + NADPH + O2 -> 4-androstene-3,17-dione + acetate + H2O + NADP+  (cytosol)
   Genes: CYP17A1 or BCO2
   Evidence: PMID 7578007, 10049998, 10049998, 7578007 Closed in the default model.

5. MAR01988, EC 1.14.99.10
   17alpha-hydroxyprogesterone + H+ + NADPH + O2 -> 11-deoxycortisol + H2O + NADP+  (cytosol)
   Genes: CYP21A2
   Evidence: PMID 3487786, 3038528 Closed in the default model.

6. MAR01987, EC 1.14.99.-
   17alpha-hydroxyprogesterone + NADPH + O2 <-> 4-androstene-3,17-dione + acetate + H2O + NADP+  (endoplasmic reticulum)
   Genes: CYP17A1 or BCO2
   Evidence: PMID 7578007, 10049998, 10049998, 7578007

7. MAR01995, EC 1.14.15.4
   11-deoxycortisol + H+ + NADPH + O2 -> cortisol + H2O + NADP+  (mitochondria)
   Genes: CYP11B1 or CYP11B2
   Evidence: PMID 2592361, 1741400, 9536209

8. MAR02000, EC 1.14.15.4, 1.14.99.-
   cortisol + H+ + 2 NADPH + O2 -> 11beta-hydroxyandrost-4-ene-3,17-dione + acetate + 2 H2O + 2 NADP+  (mitochondria)
   Genes: CYP17A1 or CYP11B1 or CYP11B2 or BCO2
   Evidence: PMID 10049998

9. MAR01996, EC 1.1.1.146
   cortisol + NADP+ -> cortisone + H+ + NADPH  (cytosol)
   Genes: HSD11B1
   Evidence: PMID 1885595

10. MAR01999, EC 1.14.15.4, 1.14.99.9
   cortisol + H+ + 2 NADPH + O2 -> 11beta-hydroxyandrost-4-ene-3,17-dione + acetate + 2 H2O + 2 NADP+  (cytosol)
   Genes: CYP17A1 or CYP11B1 or CYP11B2 or BCO2
   Evidence: PMID 10049998

11. MAR02001, EC 1.14.15.4, 1.14.99.-
   cortisol + H+ + 2 NADPH + O2 -> 11beta-hydroxyandrost-4-ene-3,17-dione + acetate + 2 H2O + 2 NADP+  (endoplasmic reticulum)
   Genes: CYP17A1 or CYP11B1 or CYP11B2 or BCO2
   Evidence: PMID 10049998 Closed in the default model.